Pyruvate metabolism in an organism or community that the file does not name
Subsystem of Pseudomonas_E_sp_S3_bc03 (TheMEMOLab/SalmonMicrobialGenomeAtlas_SMGA), a genome-scale metabolic model of an organism or community that the file does not name. It holds 17 reactions and 31 genes.

- Aminoacetaldehyde + Water + Nicotinamide adenine dinucleotide <=> Glycine + 2 proton + Nicotinamide adenine dinucleotide - reduced in the cytosol. aldehyde dehydrogenase (aminoacetaldehyde, nad[c]), encoded by Pseudomonas_E_sp._S3_bc03__testmultiplegenomes.RAST.CDS.682 or Pseudomonas_E_sp._S3_bc03__testmultiplegenomes.RAST.CDS.3168 or Pseudomonas_E_sp._S3_bc03__testmultiplegenomes.RAST.CDS.2974 or Pseudomonas_E_sp._S3_bc03__testmultiplegenomes.RAST.CDS.3538 or Pseudomonas_E_sp._S3_bc03__testmultiplegenomes.RAST.CDS.969 or Pseudomonas_E_sp._S3_bc03__testmultiplegenomes.RAST.CDS.237 or Pseudomonas_E_sp._S3_bc03__testmultiplegenomes.RAST.CDS.3599.
- Acetaldehyde + Coenzyme A + Nicotinamide adenine dinucleotide <=> Acetyl-CoA + proton + Nicotinamide adenine dinucleotide - reduced in the cytosol. acetaldehyde dehydrogenase (acetylating) (EC 1.2.1.10), encoded by Pseudomonas_E_sp._S3_bc03__testmultiplegenomes.RAST.CDS.116 or Pseudomonas_E_sp._S3_bc03__testmultiplegenomes.RAST.CDS.4618 or Pseudomonas_E_sp._S3_bc03__testmultiplegenomes.RAST.CDS.3406 or Pseudomonas_E_sp._S3_bc03__testmultiplegenomes.RAST.CDS.258 or Pseudomonas_E_sp._S3_bc03__testmultiplegenomes.RAST.CDS.5527 or Pseudomonas_E_sp._S3_bc03__testmultiplegenomes.RAST.CDS.1347.
- Acetyl-CoA + Carboxybiotin-carboxyl-carrier protein => Holocarboxylase (biotin covalent bound to Lys residue of apoC) + Malonyl-CoA in the cytosol. Acetyl-CoA:carbon-dioxide ligase (ADP-forming), encoded by Pseudomonas_E_sp._S3_bc03__testmultiplegenomes.RAST.CDS.706 and Pseudomonas_E_sp._S3_bc03__testmultiplegenomes.RAST.CDS.1542.
- Acetyl-CoA + hydrogenphosphate <=> Acetyl phosphate + Coenzyme A in the cytosol. phosphotransacetylase (EC 2.3.1.8), encoded by Pseudomonas_E_sp._S3_bc03__testmultiplegenomes.RAST.CDS.1793.
- D-Glyceraldehyde + proton + Nicotinamide adenine dinucleotide - reduced <=> Glycerol + Nicotinamide adenine dinucleotide in the cytosol. alcohol dehydrogenase (glycerol) (EC 1.1.1.21, 1.1.1.72), encoded by Pseudomonas_E_sp._S3_bc03__testmultiplegenomes.RAST.CDS.4618 or Pseudomonas_E_sp._S3_bc03__testmultiplegenomes.RAST.CDS.116 or Pseudomonas_E_sp._S3_bc03__testmultiplegenomes.RAST.CDS.3406 or Pseudomonas_E_sp._S3_bc03__testmultiplegenomes.RAST.CDS.258 or Pseudomonas_E_sp._S3_bc03__testmultiplegenomes.RAST.CDS.5527 or Pseudomonas_E_sp._S3_bc03__testmultiplegenomes.RAST.CDS.1347.
- (R)-lactaldehyde + Nicotinamide adenine dinucleotide => proton + methylglyoxal + Nicotinamide adenine dinucleotide - reduced in the cytosol. Alcohol Dehydrogenase (D-Lactaldehyde), encoded by Pseudomonas_E_sp._S3_bc03__testmultiplegenomes.RAST.CDS.1734 or Pseudomonas_E_sp._S3_bc03__testmultiplegenomes.RAST.CDS.1734.
- Reduced glutathione + methylglyoxal => (R)-S-lactoylglutathionate(1-) in the cytosol. Lactoylglutathione Lyase (EC 4.4.1.5), encoded by Pseudomonas_E_sp._S3_bc03__testmultiplegenomes.RAST.CDS.6020.
- Water + (R)-S-lactoylglutathionate(1-) => Reduced glutathione + proton + D-lactate in the cytosol. Hydroxyacylglutathione Hydrolase (EC 3.1.2.6), encoded by Pseudomonas_E_sp._S3_bc03__testmultiplegenomes.RAST.CDS.5467.
- D-lactate + Nicotinamide adenine dinucleotide <=> proton + Nicotinamide adenine dinucleotide - reduced + Pyruvate in the cytosol. D-Lactate Dehydrogenase (EC 1.1.1.28), encoded by Pseudomonas_E_sp._S3_bc03__testmultiplegenomes.RAST.CDS.4510.
- 2-Oxobutanoate + proton + Pyruvate => (S)-2-Aceto-2-hydroxybutanoate + Carbon dioxide in the cytosol. 2-aceto-2-hydroxybutanoate synthase (EC 2.2.1.6), encoded by (Pseudomonas_E_sp._S3_bc03__testmultiplegenomes.RAST.CDS.3751 or Pseudomonas_E_sp._S3_bc03__testmultiplegenomes.RAST.CDS.3750) or Pseudomonas_E_sp._S3_bc03__testmultiplegenomes.RAST.CDS.3752.
- Coenzyme A + Nicotinamide adenine dinucleotide + Pyruvate => Acetyl-CoA + Carbon dioxide + Nicotinamide adenine dinucleotide - reduced in the cytosol. pyruvate dehydrogenase (EC 1.2.1, 1.2.1.51, 1.2.4.1), encoded by Pseudomonas_E_sp._S3_bc03__testmultiplegenomes.RAST.CDS.2827 or Pseudomonas_E_sp._S3_bc03__testmultiplegenomes.RAST.CDS.2226 or Pseudomonas_E_sp._S3_bc03__testmultiplegenomes.RAST.CDS.2227.
- D-lactate + Ubiquinone-8 => Pyruvate + Ubiquinol-8 in the cytosol. D-lactate dehydrogenase, encoded by Pseudomonas_E_sp._S3_bc03__testmultiplegenomes.RAST.CDS.4510.
- proton + Nicotinamide adenine dinucleotide - reduced + Propanal <=> Nicotinamide adenine dinucleotide + 1-Propanol in the cytosol. alcohol dehydrogenase Propanal, encoded by Pseudomonas_E_sp._S3_bc03__testmultiplegenomes.RAST.CDS.5527 or Pseudomonas_E_sp._S3_bc03__testmultiplegenomes.RAST.CDS.1347 or Pseudomonas_E_sp._S3_bc03__testmultiplegenomes.RAST.CDS.258 or Pseudomonas_E_sp._S3_bc03__testmultiplegenomes.RAST.CDS.3406 or Pseudomonas_E_sp._S3_bc03__testmultiplegenomes.RAST.CDS.116 or Pseudomonas_E_sp._S3_bc03__testmultiplegenomes.RAST.CDS.4618.
- Water + (S)-lactaldehyde + Nicotinamide adenine dinucleotide => 2 proton + L-lactate + Nicotinamide adenine dinucleotide - reduced in the cytosol. Lactaldehyde Dehydrogenase (EC 1.2.1.22), encoded by Pseudomonas_E_sp._S3_bc03__testmultiplegenomes.RAST.CDS.2126.
- L-malate + Nicotinamide adenine dinucleotide phosphate => Carbon dioxide + Nicotinamide adenine dinucleotide phosphate - reduced + Pyruvate in the cytosol. Malic Enzyme (NADP) (EC 1.1.1.40), encoded by Pseudomonas_E_sp._S3_bc03__testmultiplegenomes.RAST.CDS.2307.
- proton + Oxaloacetate + hydrogenphosphate <=> Carbon dioxide + Water + Phosphoenolpyruvate in the cytosol. phosphoenolpyruvate carboxylase, reversible, encoded by Pseudomonas_E_sp._S3_bc03__testmultiplegenomes.RAST.CDS.1593.
- glycerone + Phosphoenolpyruvate => Dihydroxyacetone phosphate + Pyruvate in the cytosol. Dihydroxyacetone phosphotransferase (EC 2.7.1.121), encoded by Pseudomonas_E_sp._S3_bc03__testmultiplegenomes.RAST.CDS.1658 or Pseudomonas_E_sp._S3_bc03__testmultiplegenomes.RAST.CDS.1879.